One subsystem of faecalibacterium_taiwanense (brovolia/bacmodel), a genome-scale metabolic model of Faecalibacterium taiwanense: 91 reactions and 5 genes.

- CoA + 3-Oxoadipyl-CoA -> Acetyl-CoA + Succinyl-CoA in the cytosol. Succinyl-CoA:acetyl-CoA C-acyltransferase (EC 2.3.1.16, 2.3.1.9), encoded by scaffold2_size492260_286. KEGG R00829; MetaNetX MNXR94967.
- Acetyl-CoA + Propionyl-CoA <-> CoA + 2-Methylacetoacetyl-CoA in the cytosol. acetyl-CoA:propanoyl-CoA 2-C-acetyltransferase (EC 2.3.1.16, 2.3.1.9), encoded by scaffold2_size492260_286. KEGG R00927; MetaNetX MNXR95195.
- Acetyl-CoA + Butyryl-CoA <-> CoA + 3-Oxohexanoyl-CoA in the cytosol. butanoyl-CoA:acetyl-CoA C-butanoyltransferase (EC 2.3.1.16, 2.3.1.9), encoded by scaffold2_size492260_286. KEGG R01177; MetaNetX MNXR95196.
- NAD + (S)-Hydroxyhexanoyl-CoA <-> H+ + NADH + 3-Oxohexanoyl-CoA in the cytosol. (S)-Hydroxyhexanoyl-CoA:NAD+ oxidoreductase (EC 1.1.1.35), encoded by scaffold2_size492260_288. KEGG R04748; MetaNetX MNXR100543.
- Acetyl-CoA + Octanoyl-CoA <-> CoA + 3-Oxodecanoyl-CoA in the cytosol. Octanoyl-CoA:acetyl-CoA C-acyltransferase (EC 2.3.1.16, 2.3.1.9), encoded by scaffold2_size492260_286. KEGG R03778; MetaNetX MNXR95198.
- NAD + (S)-Hydroxydecanoyl-CoA <-> H+ + NADH + 3-Oxodecanoyl-CoA in the cytosol. (S)-Hydroxydecanoyl-CoA:NAD+ oxidoreductase (EC 1.1.1.35), encoded by scaffold2_size492260_288. KEGG R04743; MetaNetX MNXR100545.
- Acetyl-CoA + Myristoyl-CoA <-> CoA + 3-Oxopalmitoyl-CoA in the cytosol. myristoyl-CoA:acetylCoA C-myristoyltransferase (EC 2.3.1.16, 2.3.1.9), encoded by scaffold2_size492260_286. KEGG R03991; MetaNetX MNXR95203.
- NAD + (S)-3-Hydroxyhexadecanoyl-CoA <-> H+ + NADH + 3-Oxopalmitoyl-CoA in the cytosol. (S)-3-Hydroxyhexadecanoyl-CoA:NAD+ oxidoreductase (EC 1.1.1.35), encoded by scaffold2_size492260_288. KEGG R04737; MetaNetX MNXR100548.
- Acetyl-CoA + Decanoyl-CoA <-> CoA + 3-Oxododecanoyl-CoA in the cytosol. Decanoyl-CoA:acetyl-CoA C-acyltransferase (EC 2.3.1.16, 2.3.1.9), encoded by scaffold2_size492260_286. KEGG R04742; MetaNetX MNXR95200.
- NAD + (S)-3-Hydroxydodecanoyl-CoA <-> H+ + NADH + 3-Oxododecanoyl-CoA in the cytosol. (S)-3-Hydroxydodecanoyl-CoA:NAD+ oxidoreductase (EC 1.1.1.35), encoded by scaffold2_size492260_288. KEGG R04741; MetaNetX MNXR100546.
- Acetyl-CoA + Hexanoyl-CoA <-> CoA + 3-Oxooctanoyl-CoA in the cytosol. Hexanoyl-CoA:acetyl-CoA C-acyltransferase (EC 2.3.1.16, 2.3.1.9), encoded by scaffold2_size492260_286. KEGG R04747; MetaNetX MNXR109092.
- NAD + (S)-Hydroxyoctanoyl-CoA <-> H+ + NADH + 3-Oxooctanoyl-CoA in the cytosol. (S)-Hydroxyoctanoyl-CoA:NAD+ oxidoreductase (EC 1.1.1.35), encoded by scaffold2_size492260_288. KEGG R04745; MetaNetX MNXR100544.
- CoA + Benzoyl acetyl-CoA <-> H+ + Acetyl-CoA + Benzoyl-CoA in the cytosol. rxn03796 (EC 2.3.1.16, 2.3.1.9), encoded by scaffold2_size492260_286. KEGG R05506; MetaNetX MNXR109642.
- Acetyl-CoA + Acyl-CoA <-> CoA + 3-Oxoacyl-CoA in the cytosol. Acyl-CoA:acetyl-CoA C-acyltransferase (EC 2.3.1.16, 2.3.1.9), encoded by scaffold2_size492260_286. KEGG R00391; MetaNetX MNXR100928.
- NAD + (S)-3-Hydroxyacyl-CoA <-> H+ + NADH + 3-Oxoacyl-CoA in the cytosol. (3S)-3-Hydroxyacyl-CoA:NAD+ oxidoreductase (EC 1.1.1.35), encoded by scaffold2_size492260_288. KEGG R01778; MetaNetX MNXR100551.
- Acetyl-CoA + Lauroyl-CoA <-> CoA + 3-Oxotetradecanoyl-CoA in the cytosol. Lauroyl-CoA:acetyl-CoA C-acyltransferase (EC 2.3.1.16, 2.3.1.9), encoded by scaffold2_size492260_286. KEGG R03858; MetaNetX MNXR95201.
- H+ + NADH + 3-Oxotetradecanoyl-CoA -> NAD + (S)-3-Hydroxytetradecanoyl-CoA in the cytosol. (S)-3-Hydroxytetradecanoyl-CoA:NAD+ oxidoreductase (EC 1.1.1.35), encoded by scaffold2_size492260_288. KEGG R04739; MetaNetX MNXR100547.
- (S)-3-Hydroxytetradecanoyl-CoA <-> H2O + (2E)-Tetradecenoyl-CoA in the cytosol. (S)-3-Hydroxytetradecanoyl-CoA hydro-lyase (EC 4.2.1.74), no gene assigned. KEGG R04740; MetaNetX MNXR97891.
- H+ + FAD + Myristoyl-CoA <-> FADH2 + (2E)-Tetradecenoyl-CoA in the cytosol. Tetradecanoyl-CoA:(acceptor) 2,3-oxidoreductase (EC 1.3.8.7), encoded by scaffold2_size492260_289 or scaffold6_size222276_116. KEGG R03990; MetaNetX MNXR95300.
- Acetyl-CoA + OPC6-CoA <-> CoA + 3-Oxo-OPC8-CoA in the cytosol. rxn07681 (EC 2.3.1.16, 2.3.1.9), encoded by scaffold2_size492260_286. KEGG R07891; MetaNetX MNXR111474.
- NAD + 3-Hydroxy-OPC8-CoA <-> H+ + NADH + 3-Oxo-OPC8-CoA in the cytosol. rxn07680 (EC 1.1.1.35), encoded by scaffold2_size492260_288. KEGG R07890; MetaNetX MNXR111473.
- Acetyl-CoA + OPC4-CoA <-> CoA + 3-Oxo-OPC6-CoA in the cytosol. rxn07685 (EC 2.3.1.16, 2.3.1.9), encoded by scaffold2_size492260_286. KEGG R07895; MetaNetX MNXR111478.
- NAD + 3-Hydroxy-OPC6-CoA <-> H+ + NADH + 3-Oxo-OPC6-CoA in the cytosol. rxn07684 (EC 1.1.1.35), encoded by scaffold2_size492260_288. KEGG R07894; MetaNetX MNXR111477.
- Acetyl-CoA + (+)-7-Isojasmonic acid CoA <-> CoA + 3-Oxo-OPC4-CoA in the cytosol. rxn07689 (EC 2.3.1.16, 2.3.1.9), encoded by scaffold2_size492260_286. KEGG R07899; MetaNetX MNXR111482.
- NAD + 3-Hydroxy-OPC4-CoA <-> H+ + NADH + 3-Oxo-OPC4-CoA in the cytosol. rxn07688 (EC 1.1.1.35), encoded by scaffold2_size492260_288. KEGG R07898; MetaNetX MNXR111481.
- Acetyl-CoA + (4Z,7Z,10Z,13Z,16Z,19Z)-Docosahexaenoyl-CoA <-> CoA + (6Z,9Z,12Z,15Z,18Z,21Z)-3-Oxotetracosahexa-6,9,12,15,18,21-enoyl-CoA in the cytosol. rxn07727 (EC 2.3.1.16, 2.3.1.9), encoded by scaffold2_size492260_286. KEGG R07937; MetaNetX MNXR111520.
- Acetyl-CoA + (4Z,7Z,10Z,13Z,16Z)-Docosapentaenoyl-CoA <-> CoA + (6Z,9Z,12Z,15Z,18Z)-3-Oxotetracosapenta-6,9,12,15,18-enoyl-CoA in the cytosol. rxn07743 (EC 2.3.1.16, 2.3.1.9), encoded by scaffold2_size492260_286. KEGG R07953; MetaNetX MNXR111536.
- CoA + 7-Methyl-3-oxo-6-octenoyl-CoA <-> Acetyl-CoA + 5-Methylhex-4-enoyl-CoA in the cytosol. 7-methyl-3-oxo-6-octenoyl-CoA:acetyl-CoA C-acyltransferase (EC 2.3.1.16, 2.3.1.9), encoded by scaffold2_size492260_286. KEGG R08091; MetaNetX MNXR111670.
- CoA + 5-Methyl-3-oxo-4-hexenoyl-CoA <-> H+ + Acetyl-CoA + Dimethylacryloyl-CoA in the cytosol. 3-methylcrotonyl-CoA:acetyl-CoA C-acyltransferase (EC 2.3.1.16, 2.3.1.9), encoded by scaffold2_size492260_286. KEGG R08095; MetaNetX MNXR111674.
- ATP + CoA + Butyrate -> PPi + H+ + AMP + Butyryl-CoA in the cytosol. Butanoate:CoA ligase (AMP-forming) (EC 6.2.1.2, 6.2.1.3), encoded by scaffold1_size448814_120. KEGG R01176; MetaNetX MNXR106852.
- ATP + CoA + Palmitate -> PPi + H+ + AMP + Palmitoyl-CoA in the cytosol. Palmitate:CoA ligase (AMP-forming) (EC 6.2.1.2, 6.2.1.3), encoded by scaffold1_size448814_120. KEGG R01280; MetaNetX MNXR99153.
- H+ + FAD + Palmitoyl-CoA -> FADH2 + (2E)-Hexadecenoyl-CoA in the cytosol. Palmitoyl-CoA:oxygen 2-oxidoreductase (EC 1.3.8.7), encoded by scaffold2_size492260_289 or scaffold6_size222276_116. KEGG R01279; MetaNetX MNXR95301.
- (S)-3-Hydroxyhexadecanoyl-CoA <-> H2O + (2E)-Hexadecenoyl-CoA in the cytosol. (S)-3-Hydroxyhexadecanoyl-CoA hydro-lyase (EC 4.2.1.74), no gene assigned. KEGG R04738; MetaNetX MNXR97892.
- NAD + (S)-3-Hydroxybutyryl-CoA <-> H+ + NADH + Acetoacetyl-CoA in the cytosol. (S)-3-Hydroxybutanoyl-CoA:NAD+ oxidoreductase (EC 1.1.1.35), encoded by scaffold2_size492260_288. KEGG R01975; MetaNetX MNXR100541.
- H+ + FAD + Isovaleryl-CoA -> FADH2 + Dimethylacryloyl-CoA in the cytosol. 3-Methylbutanoyl-CoA:(acceptor) 2,3-oxidoreductase (EC 1.3.8.4), encoded by scaffold2_size492260_289 or scaffold6_size222276_116. KEGG R04095; MetaNetX MNXR95318.
- (S)-3-Hydroxydodecanoyl-CoA <-> H2O + (2E)-Dodecenoyl-CoA in the cytosol. (S)-3-Hydroxydodecanoyl-CoA hydro-lyase (EC 4.2.1.74), no gene assigned. KEGG R04170; MetaNetX MNXR97890.
- H+ + FAD + Lauroyl-CoA <-> FADH2 + (2E)-Dodecenoyl-CoA in the cytosol. Lauroyl-CoA:(acceptor) 2,3-oxidoreductase (EC 1.3.8.7), encoded by scaffold2_size492260_289 or scaffold6_size222276_116. KEGG R03857; MetaNetX MNXR95299.
- (S)-Hydroxydecanoyl-CoA <-> H2O + (2E)-Decenoyl-CoA in the cytosol. (S)-Hydroxydecanoyl-CoA hydro-lyase (EC 4.2.1.74), no gene assigned. KEGG R04744; MetaNetX MNXR97889.
- H+ + FAD + Decanoyl-CoA <-> FADH2 + (2E)-Decenoyl-CoA in the cytosol. Decanoyl-CoA:(acceptor) 2,3-oxidoreductase (EC 1.3.8.7), encoded by scaffold2_size492260_289 or scaffold6_size222276_116. KEGG R04754; MetaNetX MNXR109095.
- (S)-Hydroxyoctanoyl-CoA <-> H2O + (2E)-Octenoyl-CoA in the cytosol. (S)-Hydroxyoctanoyl-CoA hydro-lyase (EC 4.2.1.74), no gene assigned. KEGG R04746; MetaNetX MNXR97888.
- H+ + FAD + Octanoyl-CoA <-> FADH2 + (2E)-Octenoyl-CoA in the cytosol. Octanoyl-CoA:oxygen 2-oxidoreductase (EC 1.3.8.7), encoded by scaffold2_size492260_289 or scaffold6_size222276_116. KEGG R03777; MetaNetX MNXR95304.
- (S)-Hydroxyhexanoyl-CoA <-> H2O + (2E)-Hexenoyl-CoA in the cytosol. (S)-Hydroxyhexanoyl-CoA hydro-lyase (EC 4.2.1.74), no gene assigned. KEGG R04749; MetaNetX MNXR97886.
- H+ + FAD + Hexanoyl-CoA <-> FADH2 + (2E)-Hexenoyl-CoA in the cytosol. Hexanoyl-CoA:(acceptor) 2,3-oxidoreductase (EC 1.3.8.1), encoded by scaffold2_size492260_289 or scaffold6_size222276_116. KEGG R04751; MetaNetX MNXR109093.
- NAD + 3alpha,7alpha,24-Trihydroxy-5beta-cholestanoyl-CoA <-> H+ + NADH + 3alpha,7alpha-Dihydroxy-5beta-24-oxocholestanoyl-CoA in the cytosol. 3alpha,7alpha,24-trihydroxy-5beta-cholestanoyl-CoA:NAD+ oxidoreductase (EC 1.1.1.35), encoded by scaffold2_size492260_288. KEGG R04810; MetaNetX MNXR109134.
- CoA + 3alpha,7alpha-Dihydroxy-5beta-24-oxocholestanoyl-CoA -> Propionyl-CoA + Chenodeoxyglycocholoyl-CoA in the cytosol. acetyl-CoA C-acyltransferase, putative / 3-ketoacyl-CoA thiolase, putative (EC 2.3.1.16, 2.3.1.9), encoded by scaffold2_size492260_286.
- 2 H+ + FAD + Propionyl-CoA -> Acrylyl-CoA + FADH2 in the cytosol. Propanoyl-CoA:(acceptor) 2,3-oxidoreductase (EC 1.3.8.1), encoded by scaffold2_size492260_289 or scaffold6_size222276_116. KEGG R00924; MetaNetX MNXR103101.
- 2 H+ + Propionyl-CoA + Electron-transferring flavoprotein -> Acrylyl-CoA + Reduced electron-transferring flavoprotein in the cytosol. Propanoyl-CoA:(acceptor) 2,3-oxidoreductase (EC 1.3.8.7), encoded by scaffold2_size492260_289 or scaffold6_size222276_116. KEGG R04432; MetaNetX MNXR108886.
- NAD + 3alpha,7alpha,12alpha,24-Tetrahydroxy-5beta-cholestanoyl-CoA <-> H+ + NADH + 3alpha,7alpha,12alpha-Trihydroxy-5beta-24-oxocholestanoyl-CoA in the cytosol. 3alpha,7alpha,12alpha,24-tetrahydroxy-5beta-cholestanoyl-CoA:NAD+ oxidoreductase (EC 1.1.1.35), encoded by scaffold2_size492260_288. KEGG R04812; MetaNetX MNXR109136.
- NAD + (24R,25R)-3alpha,7alpha,12alpha,24-Tetrahydroxy-5beta-cholestan-26- oyl-CoA <-> H+ + NADH + 3alpha,7alpha,12alpha-Trihydroxy-5beta-24-oxocholestanoyl-CoA in the cytosol. 3alpha,7alpha,12alpha,24-tetrahydroxy-5beta-cholestanoyl-CoA:NAD+ oxidoreductase (EC 1.1.1.35), encoded by scaffold2_size492260_288.
- NAD + (Hydroxymethylphenyl)succinyl-CoA <-> H+ + NADH + Benzoylsuccinyl-CoA in the cytosol. (3S)-3-Hydroxyacyl-CoA:NAD+ oxidoreductase (EC 1.1.1.35), encoded by scaffold2_size492260_288. KEGG R05575; MetaNetX MNXR109693.
- H+ + NADH + 3-Oxoadipyl-CoA -> NAD + (3S)-3-Hydroxyadipyl-CoA in the cytosol. (S)-3-hydroxyacyl-CoA:NAD+ oxidoreductase (EC 1.1.1.35), encoded by scaffold2_size492260_288. KEGG R06941; MetaNetX MNXR100555.
- ATP + CoA + fa1 -> PPi + AMP + fa1coa in the cytosol. FACOAL140(ISO) (EC 6.2.1.2, 6.2.1.3), encoded by scaffold1_size448814_120.
- ATP + CoA + fa4 -> PPi + AMP + fa4coa in the cytosol. FACOAL150(anteiso) (EC 6.2.1.2, 6.2.1.3), encoded by scaffold1_size448814_120.
- ATP + CoA + fa3 -> PPi + AMP + fa3coa in the cytosol. FACOAL150(ISO) (EC 6.2.1.2, 6.2.1.3), encoded by scaffold1_size448814_120.
- ATP + CoA + fa6 -> PPi + AMP + fa6coa in the cytosol. FACOAL160(ISO) (EC 6.2.1.2, 6.2.1.3), encoded by scaffold1_size448814_120.
- ATP + CoA + fa12 -> PPi + AMP + fa12coa in the cytosol. FACOAL170(anteiso) (EC 6.2.1.2, 6.2.1.3), encoded by scaffold1_size448814_120.
- ATP + CoA + fa11 -> PPi + AMP + fa11coa in the cytosol. FACOAL170(ISO) (EC 6.2.1.2, 6.2.1.3), encoded by scaffold1_size448814_120.
- ATP + CoA + Myristic acid -> PPi + H+ + AMP + Myristoyl-CoA in the cytosol. acyl-coenzyme A ligase (EC 6.2.1.2, 6.2.1.3), encoded by scaffold1_size448814_120.
- (S)-3-Hydroxyacyl-CoA <-> H2O + trans-2-Enoyl-CoA in the cytosol. (3S)-3-Hydroxyacyl-CoA hydro-lyase (EC 4.2.1.74), no gene assigned. KEGG R02685; MetaNetX MNXR107667.
- 3-Hydroxy-OPC8-CoA <-> H2O + trans-2-Enoyl-OPC8-CoA in the cytosol. rxn07679 (EC 4.2.1.74), no gene assigned. KEGG R07889; MetaNetX MNXR111472.
- 3-Hydroxy-OPC6-CoA <-> H2O + trans-2-Enoyl-OPC6-CoA in the cytosol. rxn07683 (EC 4.2.1.74), no gene assigned. KEGG R07893; MetaNetX MNXR111476.
- 3-Hydroxy-OPC4-CoA <-> H2O + trans-2-Enoyl-OPC4-CoA in the cytosol. rxn07687 (EC 4.2.1.74), no gene assigned. KEGG R07897; MetaNetX MNXR111480.
- NAD + 3-Hydroxy-5-methylhex-4-enoyl-CoA <-> H+ + NADH + 5-Methyl-3-oxo-4-hexenoyl-CoA in the cytosol. 3-hydroxy-5-methylhex-4-enoyl-CoA:NAD+ oxidoreductase (EC 1.1.1.35), encoded by scaffold2_size492260_288. KEGG R08094; MetaNetX MNXR111673.
- ATP [cytosol] + CoA [cytosol] + H+ [extracellular space] + Decanoate [extracellular space] -> PPi [cytosol] + 2 H+ [cytosol] + AMP [cytosol] + Decanoyl-CoA [cytosol]. fatty-acid-CoA ligase (decanoate transport via vectoral Co-A coupling) (EC 6.2.1.2, 6.2.1.3), encoded by scaffold1_size448814_120.
- ATP [cytosol] + CoA [cytosol] + H+ [extracellular space] + ddca [extracellular space] -> PPi [cytosol] + 2 H+ [cytosol] + AMP [cytosol] + Lauroyl-CoA [cytosol]. fatty-acid-CoA ligase (dodecanoate transport via vectoral Co-A coupling) (EC 6.2.1.2, 6.2.1.3), encoded by scaffold1_size448814_120.
- ATP [cytosol] + CoA [cytosol] + H+ [extracellular space] + Myristic acid [extracellular space] -> PPi [cytosol] + 2 H+ [cytosol] + AMP [cytosol] + Myristoyl-CoA [cytosol]. fatty-acid-CoA ligase (tetradecanoate transport via vectoral Co-A coupling) (EC 6.2.1.2, 6.2.1.3), encoded by scaffold1_size448814_120.
- ATP [cytosol] + CoA [cytosol] + H+ [extracellular space] + tetradecenoate [extracellular space] -> PPi [cytosol] + H+ [cytosol] + AMP [cytosol] + Tetradecenoyl-CoA [cytosol]. fatty-acid-CoA ligase (tetradecenoate transport via vectoral Co-A coupling) (EC 6.2.1.2, 6.2.1.3), encoded by scaffold1_size448814_120.
- ATP [cytosol] + CoA [cytosol] + H+ [extracellular space] + Palmitate [extracellular space] -> PPi [cytosol] + 2 H+ [cytosol] + AMP [cytosol] + Palmitoyl-CoA [cytosol]. fatty-acid-CoA ligase (hexadecanoate transport via vectoral Co-A coupling) (EC 6.2.1.2, 6.2.1.3), encoded by scaffold1_size448814_120.
- ATP [cytosol] + CoA [cytosol] + H+ [extracellular space] + hexadecenoate [extracellular space] -> PPi [cytosol] + H+ [cytosol] + AMP [cytosol] + Hexadecenoyl-CoA [cytosol]. fatty-acid-CoA ligase (hexadecenoate transport via vectoral Co-A coupling) (EC 6.2.1.2, 6.2.1.3), encoded by scaffold1_size448814_120.
- ATP [cytosol] + CoA [cytosol] + H+ [extracellular space] + ocdca [extracellular space] -> PPi [cytosol] + 2 H+ [cytosol] + AMP [cytosol] + strcoa [cytosol]. fatty-acid-CoA ligase (octadecanoate transport via vectoral Co-A coupling) (EC 6.2.1.2, 6.2.1.3), encoded by scaffold1_size448814_120.
- 2 H+ + FAD + strcoa -> FADH2 + (2E)-Octadecenoyl-CoA in the cytosol. acyl-CoA dehydrogenase (octadecanoyl-CoA) (EC 1.3.8.7), encoded by scaffold2_size492260_289 or scaffold6_size222276_116.
- ATP [cytosol] + CoA [cytosol] + H+ [extracellular space] + octadecenoate [extracellular space] -> PPi [cytosol] + H+ [cytosol] + AMP [cytosol] + Octadecenoyl-CoA [cytosol]. fatty-acid-CoA ligase (octadecenoate transport via vectoral Co-A coupling) (EC 6.2.1.2, 6.2.1.3), encoded by scaffold1_size448814_120.
- ATP [cytosol] + CoA [cytosol] + H+ [extracellular space] + Hexanoate [extracellular space] -> PPi [cytosol] + 2 H+ [cytosol] + AMP [cytosol] + Hexanoyl-CoA [cytosol]. fatty-acid-CoA ligase (hexanoate transport via vectoral Co-A coupling) (EC 6.2.1.2, 6.2.1.3), encoded by scaffold1_size448814_120.
- ATP [cytosol] + CoA [cytosol] + H+ [extracellular space] + octanoate [extracellular space] -> PPi [cytosol] + 2 H+ [cytosol] + AMP [cytosol] + Octanoyl-CoA [cytosol]. fatty-acid-CoA ligase (octanoate transport via vectoral Co-A coupling) (EC 6.2.1.2, 6.2.1.3), encoded by scaffold1_size448814_120.
- NAD + (S)-3-Hydroxyoctadecanoyl-CoA -> H+ + NADH + 3-Oxostearoyl-CoA in the cytosol. 3-hydroxyacyl-CoA dehydrogenase (3-oxooctadecanoyl-CoA) (EC 1.1.1.35), encoded by scaffold2_size492260_288.
- CoA + 3-Oxostearoyl-CoA -> H+ + Acetyl-CoA + Palmitoyl-CoA in the cytosol. 3-ketoacyl-CoA thiolase (EC 2.3.1.16, 2.3.1.9), encoded by scaffold2_size492260_286.
- ATP + CoA + octanoate -> PPi + H+ + AMP + Octanoyl-CoA in the cytosol. octanoyl-CoA ligase (EC 6.2.1.2, 6.2.1.3), encoded by scaffold1_size448814_120. MetaNetX MNXR99205.
- ATP + CoA + octadecynoate -> PPi + AMP + Octadecynoyl-CoA in the cytosol. fatty-acid--CoA ligase (octadecynoate) (EC 6.2.1.2, 6.2.1.3), encoded by scaffold1_size448814_120.
- ATP + CoA + ocdca -> PPi + H+ + AMP + strcoa in the cytosol. acyl-coenzyme A ligase (EC 6.2.1.2, 6.2.1.3), encoded by scaffold1_size448814_120. MetaNetX MNXR99164.
- ATP + CoA + ddca -> PPi + H+ + AMP + Lauroyl-CoA in the cytosol. acyl-coenzyme A ligase (EC 6.2.1.2, 6.2.1.3), encoded by scaffold1_size448814_120. MetaNetX MNXR120051.
- ATP + CoA + Decanoate -> PPi + H+ + AMP + Decanoyl-CoA in the cytosol. fatty-acid--CoA ligase (decanoate), peroxisomal (EC 6.2.1.2, 6.2.1.3), encoded by scaffold1_size448814_120. MetaNetX MNXR118203.
- ATP + CoA + Fatty acid (Iso-C16:1) <-> PPi + H+ + AMP + Iso-C16:1 CoA in the cytosol. fatty-acid--CoA ligase (Iso-C16:1) (EC 6.2.1.2, 6.2.1.3), encoded by scaffold1_size448814_120.
- ATP + CoA + Fatty acid (Anteiso-C17:1) <-> PPi + H+ + AMP + Anteiso-C17:1 CoA in the cytosol. fatty-acid--CoA ligase (anteiso-C17:1) (EC 6.2.1.2, 6.2.1.3), encoded by scaffold1_size448814_120.
- ATP + CoA + Fatty acid (Iso-C17:1) <-> PPi + H+ + AMP + Iso-C17:1 CoA in the cytosol. fatty-acid--CoA ligase (Iso-C17:1) (EC 6.2.1.2, 6.2.1.3), encoded by scaffold1_size448814_120.
- ATP + CoA + fa1 -> PPi + AMP + Iso-C14:0 CoA in the cytosol. fatty-acid--CoA ligase (Iso-C14:0) (EC 6.2.1.2, 6.2.1.3), encoded by scaffold1_size448814_120.
- ATP + CoA + fa4 -> PPi + AMP + Anteiso-C15:0 CoA in the cytosol. fatty-acid--CoA ligase (anteiso-C15:0) (EC 6.2.1.2, 6.2.1.3), encoded by scaffold1_size448814_120.
- ATP + CoA + fa3 -> PPi + AMP + Iso-C15:0 CoA in the cytosol. fatty-acid--CoA ligase (Iso-C15:0) (EC 6.2.1.2, 6.2.1.3), encoded by scaffold1_size448814_120.
- ATP + CoA + fa6 -> PPi + AMP + Iso-C16:0 CoA in the cytosol. fatty-acid--CoA ligase (Iso-C16:0) (EC 6.2.1.2, 6.2.1.3), encoded by scaffold1_size448814_120.
- ATP + CoA + fa11 -> PPi + AMP + Iso-C17:0 CoA in the cytosol. fatty-acid--CoA ligase (Iso-C17:0) (EC 6.2.1.2, 6.2.1.3), encoded by scaffold1_size448814_120.
- ATP + CoA + Oleate -> PPi + H+ + AMP + cis-octadec-9-enoyl-coa in the cytosol. acyl coa transferase (c18:1(c9)) (EC 6.2.1.2, 6.2.1.3), encoded by scaffold1_size448814_120. MetaNetX MNXR122919.
- NAD + (2R)-3-hydroxy-2-methylpropanoate <-> H+ + NADH + (2S)-2-methyl-3-oxopropanoate in the cytosol. 3-Hydroxy-2-methylpropanoate:NAD+ oxidoreductase (EC 1.1.1.35), encoded by scaffold2_size492260_288.

Subsystem: fatty acid salvage